# Arginine and proline metabolism - Mycobacterium tuberculosis CAS/NITR204
KEGG pathway mtuc00330
Organism: Mycobacterium tuberculosis CAS/NITR204 (Prokaryotes > Bacteria > Actinomycetota > Mycobacterium)
Genes are placed on KEGG's reference pathway by orthology. The organism may not use every step.
Class: Metabolism > Amino acid metabolism

Proline metabolism (module M00972, complete in this genome):
1. L-Ornithine <=> L-Glutamate 5-semialdehyde. L-Ornithine + 2-Oxoglutarate <=> L-Glutamate 5-semialdehyde + L-Glutamate (R00667, EC 2.6.1.13). Catalysed by ornithine--oxo-acid transaminase: J113_16095.
2. L-Glutamate 5-semialdehyde <=> (S)-1-Pyrroline-5-carboxylate. L-Glutamate 5-semialdehyde <=> (S)-1-Pyrroline-5-carboxylate + H2O (R03314). Non-enzymatic.
3. (S)-1-Pyrroline-5-carboxylate <=> L-Proline. L-Proline + NAD+ <=> (S)-1-Pyrroline-5-carboxylate + NADH + H+ (R01248, EC 1.5.1.2). Catalysed by pyrroline-5-carboxylate reductase: J113_03555. Alternatively: L-Proline + NADP+ <=> (S)-1-Pyrroline-5-carboxylate + NADPH + H+ (R01251, EC 1.5.1.2). Catalysed by pyrroline-5-carboxylate reductase: J113_03555.
4. L-Proline => (S)-1-Pyrroline-5-carboxylate. L-Proline + Quinone <=> (S)-1-Pyrroline-5-carboxylate + Hydroquinone (R01253, EC 1.5.5.2). Catalysed by proline dehydrogenase: J113_08335.

GABA biosynthesis, eukaryotes, putrescine => GABA (module M00135, partly present):
1. Putrescine => N-Acetylputrescine. Reaction R01156. No gene is listed for this step.
2. N-Acetylputrescine => N4-Acetylaminobutanal. N-Acetylputrescine + H2O + Oxygen <=> N4-Acetylaminobutanal + Ammonia + Hydrogen peroxide (R04025, EC 1.4.3.4). Catalysed by monoamine oxidase: J113_22075.
3. N4-Acetylaminobutanal => 4-Acetamidobutanoate. N4-Acetylaminobutanal + NAD+ + H2O <=> 4-Acetamidobutanoate + NADH + H+ (R05050, EC 1.2.1.3). Catalysed by aldehyde dehydrogenase (NAD+): J113_01045, J113_01575, J113_05420, J113_22975.
4. 4-Acetamidobutanoate => 4-Aminobutanoate. Reaction R01987. No gene is listed for this step.

Further reactions:
L-Glutamyl 5-phosphate => L-Glutamate 5-semialdehyde. L-Glutamate 5-semialdehyde + Orthophosphate + NADP+ <=> L-Glutamyl 5-phosphate + NADPH + H+ (R03313, EC 1.2.1.41). Catalysed by glutamate-5-semialdehyde dehydrogenase: proA (J113_16865).
L-Glutamate 5-semialdehyde => L-Glutamate. L-Glutamate 5-semialdehyde + NADP+ + H2O <=> L-Glutamate + NADPH + H+ (R13148, EC 1.2.1.88). Catalysed by 1-pyrroline-5-carboxylate dehydrogenase: J113_08330.
L-Arginine => L-Ornithine. L-Arginine + 2 H2O <=> L-Ornithine + CO2 + 2 Ammonia (R13308, EC 3.5.3.27). Catalysed by arginine dihydrolase: J113_16100.
4-Guanidinobutanamide => 4-Guanidinobutanoate. 4-Guanidinobutanamide + H2O <=> 4-Guanidinobutanoate + Ammonia (R03180, EC 3.5.1.4). Catalysed by amidase: J113_20010, J113_23635.
4-Aminobutyraldehyde => 4-Aminobutanoate. 4-Aminobutyraldehyde + NADP+ + H2O <=> 4-Aminobutanoate + NADPH + H+ (R01986, EC 1.2.1.3). Catalysed by aldehyde dehydrogenase (NAD+): J113_01045, J113_01575, J113_05420, J113_22975.
4-Aminobutyraldehyde => 4-Aminobutanoate. 4-Aminobutyraldehyde + NAD+ + H2O <=> 4-Aminobutanoate + NADH + H+ (R02549, EC 1.2.1.3). Catalysed by aldehyde dehydrogenase (NAD+): J113_01045, J113_01575, J113_05420, J113_22975.
L-Glutamate 5-semialdehyde => L-Glutamate. L-Glutamate 5-semialdehyde + NAD+ + H2O <=> L-Glutamate + NADH + H+ (R00245, EC 1.2.1.88). Catalysed by 1-pyrroline-5-carboxylate dehydrogenase: J113_08330.
(S)-1-Pyrroline-5-carboxylate => L-Glutamate. (S)-1-Pyrroline-5-carboxylate + NAD+ + 2 H2O <=> L-Glutamate + NADH + H+ (R00707, EC 1.2.1.88). Catalysed by 1-pyrroline-5-carboxylate dehydrogenase: J113_08330.
L-1-Pyrroline-3-hydroxy-5-carboxylate => Hydroxyproline. Hydroxyproline + NAD+ <=> L-1-Pyrroline-3-hydroxy-5-carboxylate + NADH + H+ (R03291, EC 1.5.1.2). Catalysed by pyrroline-5-carboxylate reductase: J113_03555.
L-1-Pyrroline-3-hydroxy-5-carboxylate => Hydroxyproline. Hydroxyproline + NADP+ <=> L-1-Pyrroline-3-hydroxy-5-carboxylate + NADPH + H+ (R03293, EC 1.5.1.2). Catalysed by pyrroline-5-carboxylate reductase: J113_03555.
L-4-Hydroxyglutamate semialdehyde => L-erythro-4-Hydroxyglutamate. L-erythro-4-Hydroxyglutamate + NADH + H+ <=> L-4-Hydroxyglutamate semialdehyde + NAD+ + H2O (R05051, EC 1.2.1.88). Catalysed by 1-pyrroline-5-carboxylate dehydrogenase: J113_08330.
L-1-Pyrroline-3-hydroxy-5-carboxylate => L-erythro-4-Hydroxyglutamate. L-1-Pyrroline-3-hydroxy-5-carboxylate + NAD+ + 2 H2O <=> L-erythro-4-Hydroxyglutamate + NADH + H+ (R04444, EC 1.2.1.88). Catalysed by 1-pyrroline-5-carboxylate dehydrogenase: J113_08330.
L-1-Pyrroline-3-hydroxy-5-carboxylate => L-erythro-4-Hydroxyglutamate. L-1-Pyrroline-3-hydroxy-5-carboxylate + NADP+ + 2 H2O <=> L-erythro-4-Hydroxyglutamate + NADPH + H+ (R04445, EC 1.2.1.88). Catalysed by 1-pyrroline-5-carboxylate dehydrogenase: J113_08330.
D-Proline => 1-Pyrroline-2-carboxylate. D-Proline + Oxygen <=> 1-Pyrroline-2-carboxylate + Hydrogen peroxide (R02894, EC 1.4.3.3). Catalysed by D-amino-acid oxidase: J113_13175.
Peptide => L-Proline. Peptide + H2O <=> L-Proline + Peptide (R00135, EC 3.4.11.5). Catalysed by proline iminopeptidase: J113_05870.

Modules complete in this genome:
Proline degradation, proline => glutamate (M00970)
Proline metabolism (M00972)
